AGORA2 Streptococcus mutans NMT4863: Glycine, serine, alanine, and threonine metabolism
Organism: Streptococcus mutans NMT4863
14 reactions and 15 genes.

- L-aspartate + ATP → 4-Phospho-L-aspartate + ADP in the cytosol. aspartate kinase, irreversible, encoded by 857137.3.1486.peg.
- L-Aspartate 4-semialdehyde + NADP+ + phosphate ⇌ 4-Phospho-L-aspartate + H+ + NADPH in the cytosol. aspartate-semialdehyde dehydrogenase (EC 1.2.1.11), encoded by 857137.3.698_2.peg.
- Choline + NAD+ → betaine aldehyde + H+ + NADH in the cytosol. choline dehydrogenase (EC 1.1.1.-, 1.1.1.1), encoded by SMU57_RS03245 or SMU57_RS00520.
- S-Aminomethyldihydrolipoylprotein + 5,6,7,8-Tetrahydrofolate → Dihydrolipolprotein + 5,10-Methylenetetrahydrofolate + Ammonium in the cytosol. glycine cleavage complex (EC 2.1.2.10), encoded by WP_002268987.1 or SMU57_RS07200.
- Dihydrolipolprotein + NAD+ → H+ + Lipoylprotein + NADH in the cytosol. glycine-cleavage complex (EC 1.8.1.4), encoded by WP_002282403.1.
- L-serine + 5,6,7,8-Tetrahydrofolate ⇌ Glycine + H2O + 5,10-Methylenetetrahydrofolate in the cytosol. Glycine Hydroxymethyltransferase, Reversible (EC 2.1.2.1), encoded by 857137.3.121.peg.
- L-homoserine + NAD+ ⇌ L-Aspartate 4-semialdehyde + H+ + NADH in the cytosol. homoserine dehydrogenase (NADH) (EC 1.1.1.3), encoded by 857137.3.677.peg.
- L-homoserine + NADP+ ⇌ L-Aspartate 4-semialdehyde + H+ + NADPH in the cytosol. homoserine dehydrogenase (NADPH) (EC 1.1.1.3), encoded by 857137.3.677.peg.
- ATP + L-homoserine → ADP + H+ + O-phosphonato-L-homoserine(2-) in the cytosol. homoserine kinase (EC 2.7.1.39), encoded by 857137.3.678_6.peg.
- H2O + O-phosphonato-L-homoserine(2-) → phosphate + L-threonine in the cytosol. Threonine Synthase (EC 4.2.3.1), encoded by 857137.3.1533.peg.
- L-threonine → 2-Oxobutanoate + Ammonium in the cytosol. L-Threonine Deaminase (EC 4.3.1.19), encoded by 857137.3.1003_3.peg.
- 3-Phospho-D-glycerate + NAD+ ⇌ 3-phosphonatooxypyruvate(3-) + H+ + NADH in the cytosol. 3-Phospho-D-glycerateNAD+ 2-oxidoreductase (EC 1.1.1.95), encoded by 857137.3.370.peg.
- 3-phosphonatooxypyruvate(3-) + L-glutamate → 2-Oxoglutarate + O-Phospho-L-serine in the cytosol. Phosphoserine Transaminase (EC 2.6.1.52), encoded by 857137.3.373_2.peg.
- H2O + O-Phospho-L-serine → phosphate + L-serine in the cytosol. Phosphoserine Phosphatase (L-Serine) (EC 3.1.3.3), encoded by 857137.3.1692_4.peg.